One subsystem of Path2Models BMID000000141144, a genome-scale metabolic model of Pseudomonas fluorescens (strain Pf0-1): 10 reactions and 15 genes.
The model assigns no subsystems; reactions are grouped by the KEGG pathway of their KEGG reaction, so a group may be only a fragment of its pathway. Arrows are two-way because the pipeline did not curate directions.

1. Hydrogen selenide:NADP+ oxidoreductase, EC 1.8.1.2, 1.8.1.9
   2 H(+) + 3 H2O + 3 NADP(+) + hydrogen selenide <=> 5 H(+) + selenous acid + 3 NADPH  (intracellular)
   Genes: Pfl01_0887
   KEGG R03596

2. R09367
   H(+) + selenous acid + 4 glutathione <=> glutathione disulfide(2-) + 3 H2O + selenodiglutathione(2-)  (intracellular)
   KEGG R09367

3. ATP:selenide, water phosphotransferase, EC 2.7.9.3
   H2O + ATP + hydrogen selenide <=> H(+) + selenophosphate + AMP + phosphate  (intracellular)
   Genes: Pfl01_3755 or MetaCyc_GJBD_3807_MONOMER
   KEGG R03595

4. selenophosphate:L-seryl-tRNASec selenium transferase, EC 2.9.1.1
   H(+) + phosphate + L-selenocysteinyl-tRNA(Sec) <=> selenophosphate + L-seryl-tRNA(Sec)  (intracellular)
   Genes: Pfl01_2706 or MetaCyc_GJBD_2752_MONOMER or MetaCyc_GJBD_3806_MONOMER
   KEGG R08219

5. Selenomethionine methanethiol-lyase (deaminating), EC 4.4.1.1, 4.4.1.11
   NH4(+) + 2-oxobutanoate + methylselenol <=> L-selenomethionine + H2O  (intracellular)
   Genes: Pfl01_3249
   KEGG R04770

6. Selenomethionine:tRNAMet ligase (AMP-forming), EC 6.1.1.10
   diphosphate(3-) + AMP + Sem-tRNA(Met) <=> L-selenomethionine + ATP + tRNA(Met)  (intracellular)
   Genes: Pfl01_4507
   KEGG R04773

7. 5-methyltetrahydropteroyltri-L-glutamate:L-selenohomocysteine Se-methyltransferase, EC 2.1.1.13, 2.1.1.14
   5 H(+) + L-selenomethionine + tetrahydropteroyltri-L-glutamate(4-) <=> 5 H(+) + selenohomocysteine + 5-methyltetrahydropteroyltri-L-glutamate(4-)  (intracellular)
   Genes: Pfl01_3107 or Pfl01_4545 or MetaCyc_GJBD_4611_MONOMER
   KEGG R09365

8. Selenocystathionine L-homocysteine-lyase (deaminating), EC 4.4.1.8
   2 H(+) + NH4(+) + pyruvate + selenohomocysteine <=> 2 H(+) + L-selenocystathionine + H2O  (intracellular)
   Genes: Pfl01_2696
   KEGG R04941

9. ATP:selenate adenylyltransferase, EC 2.7.7.4
   2 H(+) + selenic acid + ATP <=> 2 H(+) + diphosphate(3-) + adenosine 5'-phosphoselenate  (intracellular)
   Genes: Pfl01_0877 or Pfl01_0878 or MetaCyc_GJBD_895_MONOMER
   KEGG R04929

10. methaneselenol:NADP+ oxidoreductase, EC 1.8.1.9
   2 H2O + 2 NADP(+) + methylselenol <=> 2 H(+) + Methylselenic acid + 2 NADPH  (intracellular)
   Genes: Pfl01_0887
   KEGG R09372

Subsystem: Selenocompound metabolism